Transport, mitochondrial in an organism that the file does not name
Subsystem of OptFlux repository model recon2, a genome-scale metabolic model of an organism that the file does not name. It holds 177 reactions.

- hexaglutamyl folate (THF) [mitochondrion] => hexaglutamyl folate (THF) [cytoplasm]. 6-glutamyl-THF transport,m mitochondrial, no gene assigned.
- Propanoyl-CoA [cytoplasm] <=> Propanoyl-CoA [mitochondrion]. Postulated transport reaction, no gene assigned.
- 5beta-cholestane-3alpha,7alpha,12alpha-triol [cytoplasm] <=> 5beta-cholestane-3alpha,7alpha,12alpha-triol [mitochondrion]. lipid, flip-flop intracellular transport, no gene assigned.
- propionate [cytoplasm] => propionate [mitochondrion]. Propionate transport, diffusion, no gene assigned.
- O2 [cytoplasm] <=> O2 [mitochondrion]. O2 transport (diffusion), no gene assigned.
- H2O [mitochondrion] + Thiamin monophosphate [cytoplasm] <=> thiamine(1+) monophosphate(2-) [mitochondrion] + H2O [cytoplasm]. Thiamine monophosphate transport, mitochondrial, no gene assigned.
- cholesterol [cytoplasm] <=> cholesterol [mitochondrion]. cholesterol intracellular transport, no gene assigned.
- cholesterol [endoplasmic reticulum] <=> cholesterol [mitochondrion]. cholesterol intracellular transport, no gene assigned.
- 4alpha-Methylzymosterol + 2 H2O <=> zymosterol + CO2 in the endoplasmic reticulum. Biosynthesis of steroids Enzyme catalyzed, no gene assigned.
- dTMP [cytoplasm] <=> dTMP [mitochondrion]. Facilitated diffusion, no gene assigned.
- glyoxylate [cytoplasm] <=> glyoxylate [mitochondrion]. glyoxylate transport, mitochondrial, no gene assigned.
- Dihydroxyacetone phosphate [mitochondrion] => Dihydroxyacetone phosphate [cytoplasm]. transport of DHAP into cytosol, no gene assigned.
- Pyridoxal 5'-phosphate [cytoplasm] <=> pyridoxal 5'-phosphate(2-) [mitochondrion]. Pyridoxal 5'-phosphate transport via diffusion, mitochondrial, no gene assigned.
- superoxide [cytoplasm] <=> Superoxide anion [mitochondrion]. superoxide anion transport via diffusion (mitochondria), no gene assigned.
- L-tyrosine [cytoplasm] => L-tyrosine [mitochondrion]. Vesicular transport, no gene assigned.
- ammonioacetone [mitochondrion] => ammonioacetone [cytoplasm]. Aminoacetone transport (mitochondrial), no gene assigned.
- Protoheme [mitochondrion] <=> Protoheme [cytoplasm]. Heme transport to cytosol, no gene assigned.
- 26-hydroxycholesterol [endoplasmic reticulum] <=> 26-hydroxycholesterol [mitochondrion]. 27 hydroxy cholesterol transport, no gene assigned.
- 3alpha,7alpha-Dihydroxy-5beta-cholest-24-enoyl-CoA [mitochondrion] <=> 3alpha,7alpha-Dihydroxy-5beta-cholest-24-enoyl-CoA [cytoplasm]. Postulated transport reaction, no gene assigned.
- 5beta-cholestane-3alpha,7alpha,26-triol [mitochondrion] <=> 5beta-cholestane-3alpha,7alpha,26-triol [cytoplasm]. Postulated transport reaction, no gene assigned.
- Glycine [cytoplasm] <=> Glycine [mitochondrion]. glycine passive transport to mitochondria, no gene assigned.
- 4-methyl-2-oxopentanoate [cytoplasm] + proton [cytoplasm] => 4-methyl-2-oxopentanoate [mitochondrion] + proton [mitochondrion]. 4-methyl-2-oxopentanoate mitochondrial transport  via proton symport, no gene assigned.
- hydrogen cyanide [cytoplasm] <=> hydrogen cyanide [mitochondrion]. Cyanide transport via diffusion (mitochondrial), no gene assigned.
- Octanoyl-CoA (n-C8:0CoA) [cytoplasm] => Octanoyl-CoA (n-C8:0CoA) [mitochondrion]. Octanoyl-CoA transport, diffusion, no gene assigned.
- vitamin D2 [mitochondrion] <=> vitamin D2 [cytoplasm]. Vitamin D2 transport from mitochondria, no gene assigned.
- Ubiquinol-10 [mitochondrion] <=> Ubiquinol-10 [cytoplasm]. transport of ubiquinol into cytosol, no gene assigned.
- S-Adenosyl-L-methionine [cytoplasm] <=> S-Adenosyl-L-methionine [mitochondrion]. diffusion of S-Adenosyl-L-methionine, no gene assigned.
- Calcitroic acid (D3) [mitochondrion] => Calcitroic acid (D3) [cytoplasm]. Calcitroic acid transport from mitochondria, no gene assigned.
- 10-formyltetrahydrofolate-[Glu](5) [mitochondrion] => 10-formyltetrahydrofolate-[Glu](5) [cytoplasm]. 5-glutamyl-10FTHF transport, mitochondrial, no gene assigned.
- 5beta-cholestane-3alpha,7alpha-diol [cytoplasm] <=> 5beta-cholestane-3alpha,7alpha-diol [mitochondrion]. lipid, flip-flop intracellular transport, no gene assigned.
- 4-Aminobutanoate [cytoplasm] <=> 4-Aminobutanoate [mitochondrion]. 4-aminobutanoate mitochondrial transport via diffusion, no gene assigned.
- Choline [cytoplasm] <=> choline [mitochondrion]. choline transport via diffusion (cytosol to mitochondria), no gene assigned.
- cortisol [cytoplasm] <=> cortisol [mitochondrion]. cortisol intracellular transport, no gene assigned.
- dATP [cytoplasm] => dATP [mitochondrion]. transport of dATP into mitochondria, no gene assigned.
- Phosphoenolpyruvate [cytoplasm] + Isocitrate [mitochondrion] <=> Isocitrate [cytoplasm] + Phosphoenolpyruvate [mitochondrion]. Mitochondrial Carrier (MC) TCDB:2.A.29.7.2, no gene assigned.
- oxalate(2-) [cytoplasm] + Isocitrate [mitochondrion] <=> Isocitrate [cytoplasm] + oxalate(2-) [mitochondrion]. Mitochondrial Carrier (MC) TCDB:2.A.29.7.2, no gene assigned.
- Isocitrate [mitochondrion] + Succinate [cytoplasm] <=> Isocitrate [cytoplasm] + Succinate [mitochondrion]. Mitochondrial Carrier (MC) TCDB:2.A.29.7.2, no gene assigned.
- cis-aconitate(3-) [cytoplasm] + Isocitrate [mitochondrion] <=> cis-aconitate(3-) [mitochondrion] + Isocitrate [cytoplasm]. Mitochondrial Carrier (MC) TCDB:2.A.29.7.2, no gene assigned.
- cis-aconitate(3-) [mitochondrion] + (S)-malate(2-) [cytoplasm] <=> cis-aconitate(3-) [cytoplasm] + (S)-malate(2-) [mitochondrion]. Mitochondrial Carrier (MC) TCDB:2.A.29.7.2, no gene assigned.
- cis-aconitate(3-) [mitochondrion] + Succinate [cytoplasm] <=> Succinate [mitochondrion] + cis-aconitate(3-) [cytoplasm]. Mitochondrial Carrier (MC) TCDB:2.A.29.7.2, no gene assigned.
- cis-aconitate(3-) [mitochondrion] + 2-Oxoglutarate [cytoplasm] <=> cis-aconitate(3-) [cytoplasm] + 2-Oxoglutarate [mitochondrion]. Mitochondrial Carrier (MC) TCDB:2.A.29.7.2, no gene assigned.
- Citrate [mitochondrion] + cis-aconitate(3-) [cytoplasm] <=> cis-aconitate(3-) [mitochondrion] + Citrate [cytoplasm]. Mitochondrial Carrier (MC) TCDB:2.A.29.7.2, no gene assigned.
- cis-aconitate(3-) [mitochondrion] + oxalate(2-) [cytoplasm] <=> cis-aconitate(3-) [cytoplasm] + oxalate(2-) [mitochondrion]. Mitochondrial Carrier (MC) TCDB:2.A.29.7.2, no gene assigned.
- proton [cytoplasm] + Succinate [mitochondrion] + cis-aconitate(3-) [cytoplasm] => cis-aconitate(3-) [mitochondrion] + Succinate [cytoplasm] + proton [mitochondrion]. Mitochondrial Carrier (MC) TCDB:2.A.29.7.2, no gene assigned.
- cis-aconitate(3-) [mitochondrion] + Phosphoenolpyruvate [cytoplasm] <=> cis-aconitate(3-) [cytoplasm] + Phosphoenolpyruvate [mitochondrion]. Mitochondrial Carrier (MC) TCDB:2.A.29.7.2, no gene assigned.
- proton [cytoplasm] + cis-aconitate(3-) [cytoplasm] + (S)-malate(2-) [mitochondrion] => cis-aconitate(3-) [mitochondrion] + (S)-malate(2-) [cytoplasm] + proton [mitochondrion]. Mitochondrial Carrier (MC) TCDB:2.A.29.7.2, no gene assigned.
- Isocitrate [mitochondrion] + (S)-malate(2-) [cytoplasm] <=> Isocitrate [cytoplasm] + (S)-malate(2-) [mitochondrion]. Mitochondrial Carrier (MC) TCDB:2.A.29.7.2, no gene assigned.
- Isocitrate [mitochondrion] + Citrate [cytoplasm] <=> Isocitrate [cytoplasm] + Citrate [mitochondrion]. Mitochondrial Carrier (MC) TCDB:2.A.29.7.2, no gene assigned.
- oxalate(2-) [cytoplasm] + Citrate [mitochondrion] <=> oxalate(2-) [mitochondrion] + Citrate [cytoplasm]. Mitochondrial Carrier (MC) TCDB:2.A.29.7.2, no gene assigned.
- Citrate [mitochondrion] + 2-Oxoglutarate [cytoplasm] <=> 2-Oxoglutarate [mitochondrion] + Citrate [cytoplasm]. Mitochondrial Carrier (MC) TCDB:2.A.29.7.2, no gene assigned.
- proton [cytoplasm] + 2-Oxoglutarate [mitochondrion] + Citrate [cytoplasm] => Citrate [mitochondrion] + 2-Oxoglutarate [cytoplasm] + proton [mitochondrion]. Mitochondrial Carrier (MC) TCDB:2.A.29.7.2, no gene assigned.
- Reduced glutathione [cytoplasm] + 2-Oxoglutarate [mitochondrion] <=> glutathionate(1-) [mitochondrion] + 2-Oxoglutarate [cytoplasm]. Mitochondrial Carrier (MC) TCDB:2.A.29.2.1, no gene assigned.
- hydrogenphosphate [mitochondrion] + 2-Oxoglutarate [cytoplasm] <=> hydrogenphosphate [cytoplasm] + 2-Oxoglutarate [mitochondrion]. Mitochondrial Carrier (MC) TCDB:2.A.29.2.7, no gene assigned.
- Succinate [mitochondrion] + Citrate [cytoplasm] <=> Citrate [mitochondrion] + Succinate [cytoplasm]. Mitochondrial Carrier (MC) TCDB:2.A.29.7.2, no gene assigned.
- proton [cytoplasm] + cis-aconitate(3-) [cytoplasm] + oxalate(2-) [mitochondrion] => cis-aconitate(3-) [mitochondrion] + oxalate(2-) [cytoplasm] + proton [mitochondrion]. Mitochondrial Carrier (MC) TCDB:2.A.29.7.2, no gene assigned.
- hydrogenphosphate [mitochondrion] + oxalate(2-) [cytoplasm] <=> hydrogenphosphate [cytoplasm] + oxalate(2-) [mitochondrion]. Mitochondrial Carrier (MC) TCDB:2.A.29.2.7, no gene assigned.
- 4-methylpentanal [cytoplasm] <=> 4-methylpentanal [mitochondrion]. 4-methylpentanal transport (mitochondria), no gene assigned.
- L-leucine [cytoplasm] <=> L-leucine [mitochondrion]. leucine mitochondrial transport, no gene assigned.
- proton [cytoplasm] + 3-methyl-2-oxobutanoate [cytoplasm] => 3-methyl-2-oxobutanoate [mitochondrion] + proton [mitochondrion]. 3-methyl-2-oxobutanoate mitochondrial transport via proton symport, no gene assigned.
- heptaglutamyl folate (THF) [mitochondrion] => heptaglutamyl folate (THF) [cytoplasm]. 7-glutamyl-THF transport,m mitochondrial, no gene assigned.
- proton [cytoplasm] + acetate [cytoplasm] <=> acetate [mitochondrion] + proton [mitochondrion]. acetate mitochondrial transport via proton symport, no gene assigned.
- L-isoleucine [cytoplasm] <=> L-isoleucine [mitochondrion]. Isoleucine mitochondrial transport, no gene assigned.
- 10-Formyltetrahydrofolate [cytoplasm] <=> 10-formyltetrahydrofolate(2-) [mitochondrion]. 10-Formyltetrahydrofolate mitochondrial transport via diffusion, no gene assigned.
- proton [cytoplasm] + (R)-3-hydroxybutyrate [cytoplasm] <=> (R)-3-hydroxybutyrate [mitochondrion] + proton [mitochondrion]. (R)-3-Hydroxybutanoate mitochondrial transport via H+ symport, no gene assigned.
- beta-alanine [cytoplasm] <=> beta-alanine [mitochondrion]. Beta-alanine reversible mitochondrial transport (diffusion), no gene assigned.
- 5,6,7,8-Tetrahydrofolate [cytoplasm] <=> 5,6,7,8-Tetrahydrofolate [mitochondrion]. 5,6,7,8-Tetrahydrofolate transport, diffusion, mitochondrial, no gene assigned.
- 5,6-dihydrothymine [mitochondrion] => 5,6-dihydrothymine [cytoplasm]. Facilitated diffusion, no gene assigned.
- pantetheine [mitochondrion] <=> pantetheine [cytoplasm]. Facilitated diffusion, no gene assigned.
- Folate [cytoplasm] => Folate [mitochondrion]. Facilitated diffusion, no gene assigned.
- dGMP [mitochondrion] => dGMP [cytoplasm]. Facilitated diffusion, no gene assigned.
- Bicarbonate [cytoplasm] <=> Bicarbonate [mitochondrion]. Free diffusion, no gene assigned.
- L-2-aminoadipate(1-) [mitochondrion] + L-allysine [cytoplasm] <=> L-allysine [mitochondrion] + L-2-aminoadipate(1-) [cytoplasm]. Postulated transport reaction, no gene assigned.
- Thymine [cytoplasm] => thymine [mitochondrion]. Postulated transport reaction, no gene assigned.
- (2R)-2-hydroxy-3-(phosphonatooxy)propanoate [mitochondrion] => 3-Phospho-D-glycerate [cytoplasm]. Postulated transport reaction, no gene assigned.
- Acetone [mitochondrion] <=> Acetone [extracellular space]. Free diffusion, no gene assigned.
- L-proline [cytoplasm] + L-glutamate(1-) [mitochondrion] <=> L-glutamate(1-) [cytoplasm] + L-proline [mitochondrion]. Facilitated diffusion, no gene assigned.
- L-proline [cytoplasm] <=> L-proline [mitochondrion]. L-proline transport, mitochondrial, no gene assigned.
- 1,4-butanediammonium [mitochondrion] <=> Putrescine [cytoplasm]. Active transport, no gene assigned.
- 7,8-Dihydrofolate [cytoplasm] <=> dihydrofolate(2-) [mitochondrion]. dihydrofolate reversible mitochondrial transport, no gene assigned.
- 10-formyltetrahydrofolate-[Glu](6) [mitochondrion] => 10-formyltetrahydrofolate-[Glu](6) [cytoplasm]. 6-glutamyl-10FTHF transport, mitochondrial, no gene assigned.
- phosphatidylethanolamine [cytoplasm] <=> phosphatidylethanolamine [mitochondrion]. phosphatidylethanolamine scramblase, no gene assigned.
- ubiquinone-10 [cytoplasm] <=> ubiquinone-10 [mitochondrion]. transport of ubiquinone into mitochondria, no gene assigned.
- ADP [mitochondrion] + dGDP [cytoplasm] + 3 proton [mitochondrion] => ADP [cytoplasm] + dGDP(2-) [mitochondrion]. Mitochondrial Carrier (MC) TCDB:2.A.29.16.1, no gene assigned.
- heptaglutamyl folate (DHF) [mitochondrion] => heptaglutamyl folate (DHF) [cytoplasm]. 7-glutamyl-DHF transport,m mitochondrial, no gene assigned.
- 11-deoxycortisol [cytoplasm] <=> 11-deoxycortisol [mitochondrion]. 11-deoxycortisol intracellular transport, no gene assigned.
- 11-deoxycorticosterone [cytoplasm] <=> 11-deoxycorticosterone [mitochondrion]. 11-deoxycorticosterone intracellular transport, no gene assigned.
- acetaldehyde [mitochondrion] <=> acetaldehyde [cytoplasm]. acetaldehyde mitochondrial diffusion, no gene assigned.
- L-Glutamate 5-semialdehyde [mitochondrion] <=> L-Glutamate 5-semialdehyde [cytoplasm]. glutamate semi-aldehyde transport, mitochondrial, no gene assigned.
- pregnenolone [cytoplasm] <=> pregnenolone [mitochondrion]. pregnenolone intracellular transport, no gene assigned.
- N,N-dimethylglycine [cytoplasm] <=> N,N-dimethylglycine [mitochondrion]. dimethylglycine transport via diffusion (cytosol to mitochondria), no gene assigned.
- Diphosphate [cytoplasm] <=> Diphosphate [mitochondrion]. diphopshate transporter, mitochondrial, no gene assigned.
- hexaglutamyl folate (DHF) [mitochondrion] => hexaglutamyl folate (DHF) [cytoplasm]. 6-glutamyl-DHF transport,m mitochondrial, no gene assigned.
- dCTP [cytoplasm] => dCTP [mitochondrion]. transport of dCTP into mitochondria, no gene assigned.
- Hydrogen peroxide [cytoplasm] <=> Hydrogen peroxide [mitochondrion]. hydrogen peroxide mitochondrial transport, no gene assigned.
- L-glutamine [cytoplasm] => L-glutamine [mitochondrion]. L-glutamine transport via electroneutral transporter, no gene assigned.
- (24R)-24,25-dihydroxycalciol [mitochondrion] => (24R)-24,25-dihydroxycalciol [cytoplasm]. 24,25-Dihydroxyvitamin D3 transport from mitochondria, no gene assigned.
- Sarcosine [cytoplasm] => Sarcosine [mitochondrion]. Sarcosine transport (mitochondrial), no gene assigned.
- 24R,25-Dihyoxyvitamin D2 [mitochondrion] => 24R,25-Dihyoxyvitamin D2 [cytoplasm]. 24,25-Dihydroxyvitamin D2 transport from mitochondria, no gene assigned.
- D-3-Amino-isobutanoate [cytoplasm] <=> D-3-Amino-isobutanoate [mitochondrion]. transport of 3aib_D into mitochondria, no gene assigned.
- 10-formyltetrahydrofolate-[Glu](7) [mitochondrion] => 10-formyltetrahydrofolate-[Glu](7) [cytoplasm]. 7-glutamyl-10FTHF transport, mitochondrial, no gene assigned.
- CO2 [cytoplasm] <=> CO2 [mitochondrion]. CO2 transport (diffusion), mitochondrial, no gene assigned.
- Pyridoxamine 5'-phosphate [cytoplasm] <=> pyridoxamine 5'-phosphate(1-) [mitochondrion]. Pyridoxamine 5'-phosphate transport via diffusion, mitochondrial, no gene assigned.
- S-Adenosyl-L-homocysteine [mitochondrion] <=> S-Adenosyl-L-homocysteine [cytoplasm]. diffusion of S-Adenosyl-L-homocysteine, no gene assigned.
- proton [cytoplasm] + Thiamin [cytoplasm] => thiamine(1+) [mitochondrion] + proton [mitochondrion]. Thiamine transport in via proton symport, mitochondrial, no gene assigned.
- formaldehyde [mitochondrion] <=> formaldehyde [cytoplasm]. formaldehyde transport via diffusion (mitochondrial), no gene assigned.
- N-acetyl-L-aspartate(2-) [mitochondrion] => N-acetyl-L-aspartate(2-) [cytoplasm]. N-acetyl-L-aspartate transport (mitochondria to cytosol), no gene assigned.
- dGTP [cytoplasm] => dGTP [mitochondrion]. transport of dGTP into mitochondria, no gene assigned.
- corticosterone [cytoplasm] <=> corticosterone [mitochondrion]. corticosterone intracellular transport, no gene assigned.
- Thiamine diphosphate [cytoplasm] + 2 H2O [mitochondrion] => 2 H2O [cytoplasm] + Thiamine diphosphate [mitochondrion]. Thiamine diphosphate transport in via anion antiport, mitochondria, no gene assigned.
- L-valine [cytoplasm] <=> L-valine [mitochondrion]. Valine reversible mitochondrial transport, no gene assigned.
- formate [mitochondrion] <=> Formate [cytoplasm]. formate mitochondrial transport, no gene assigned.
- pentaglutamyl folate (THF) [mitochondrion] => pentaglutamyl folate (THF) [cytoplasm]. 5-glutamyl-THF transport,m mitochondrial, no gene assigned.
- CDP-diacylglycerol(2-) [cytoplasm] <=> CDP-diacylglycerol(2-) [mitochondrion]. intracellular transport, no gene assigned.
- Deoxyguanosine [cytoplasm] <=> Deoxyguanosine [mitochondrion]. deoyguanosine transport in mitochondria, no gene assigned.
- aldosterone [cytoplasm] <=> aldosterone [mitochondrion]. aldosterone intracellular transport, no gene assigned.
- glycine betaine [mitochondrion] <=> glycine betaine [cytoplasm]. Glycine betaine transport via diffusion (mitochondria to cytosol), no gene assigned.
- thiocyanate [mitochondrion] => thiocyanate [cytoplasm]. Thiocyanate transport via diffusion (mitochondrial), no gene assigned.
- proton [cytoplasm] + Fe2+ [cytoplasm] => Fe2+ [mitochondrion] + proton [mitochondrion]. iron (II) transport, no gene assigned.
- Glycerol [cytoplasm] <=> Glycerol [mitochondrion]. glycerol transport, no gene assigned.
- (3S)-3-hydroxy-3-methylglutaryl-CoA(5-) [cytoplasm] <=> (3S)-3-hydroxy-3-methylglutaryl-CoA(5-) [mitochondrion]. Hydroxymethylglutaryl-CoA reversible mitochondrial transport, no gene assigned.
- pyruvate [mitochondrion] + acetoacetate [cytoplasm] <=> acetoacetate [mitochondrion] + pyruvate [cytoplasm]. Active transport, no gene assigned.
- palmitoleyl-CoA(4-) [cytoplasm] <=> palmitoleyl-CoA(4-) [mitochondrion]. Postulated transport reaction, no gene assigned.
- Octadecenoyl-CoA (n-C18:1CoA) [cytoplasm] <=> Octadecenoyl-CoA (n-C18:1CoA) [mitochondrion]. Postulated transport reaction, no gene assigned.
- L-alanine [cytoplasm] => L-alanine [mitochondrion]. Transport reaction, no gene assigned.
- L-methionine [cytoplasm] => L-methionine [mitochondrion]. Transport reaction, no gene assigned.
- L-serine [cytoplasm] => L-serine [mitochondrion]. Transport reaction, no gene assigned.
- L-cysteine [cytoplasm] => L-cysteine [mitochondrion]. Transport reaction, no gene assigned.
- Reduced thioredoxin [cytoplasm] => Reduced thioredoxin [mitochondrion]. Active transport, no gene assigned.
- L-threonine [cytoplasm] => L-threonine [mitochondrion]. Transport reaction, no gene assigned.
- dTTP [cytoplasm] => dTTP [mitochondrion]. transport of dTTP into mitochondria, no gene assigned.
- proton [cytoplasm] + 3-methyl-2-oxopentanoate [cytoplasm] => 3-methyl-2-oxopentanoate [mitochondrion] + proton [mitochondrion]. 3-Methyl-2-oxopentanoate mitochondrial transport via proton symport, no gene assigned.
- Flavin adenine dinucleotide oxidized [cytoplasm] <=> Flavin adenine dinucleotide oxidized [mitochondrion]. Transport of fad into mitochondria, no gene assigned.
- all trans Decaprenyl diphosphate [cytoplasm] <=> all trans Decaprenyl diphosphate [mitochondrion]. lipid, flip-flop intracellular transport, no gene assigned.
- Nicotinamide adenine dinucleotide [cytoplasm] <=> Nicotinamide adenine dinucleotide [mitochondrion]. transport of NAD into mitochondria, no gene assigned.
- L-asparagine [cytoplasm] => L-asparagine [mitochondrion]. L-asparagine transport, mitochondrial, no gene assigned.
- calciol [cytoplasm] => calciol [mitochondrion]. Vitamin D3 transport in mitochondria, no gene assigned.
- calciol [mitochondrion] => calciol [cytoplasm]. Vitamin D3 transport from mitochondria, no gene assigned.
- proton [cytoplasm] + 2-Oxobutanoate [cytoplasm] => 2-oxobutanoate [mitochondrion] + proton [mitochondrion]. TCDB:2.A.1.13.5 TCDB:2.A.1.13.1, no gene assigned.
- proton [cytoplasm] + 2-oxobutanoate [mitochondrion] => 2-Oxobutanoate [cytoplasm] + proton [mitochondrion]. TCDB:2.A.1.13.5 TCDB:2.A.1.13.1, no gene assigned.
- Malonyl-Carnitin [mitochondrion] + L-Carnitine [cytoplasm] <=> Malonyl-Carnitin [cytoplasm] + L-Carnitine [mitochondrion]. Facilitated diffusion, no gene assigned.
- palmitoleoyl-Carnitine [mitochondrion] + L-Carnitine [cytoplasm] <=> palmitoleoyl-Carnitine [cytoplasm] + L-Carnitine [mitochondrion]. Facilitated diffusion, no gene assigned.
- L-Carnitine [mitochondrion] + O-acetylcarnitine [cytoplasm] => O-acetylcarnitine [mitochondrion] + L-Carnitine [cytoplasm]. Mitochondrial Carrier (MC) TCDB:2.A.29.8.3, no gene assigned.
- C20:4 carnitine [peroxisome] + L-Carnitine [cytoplasm] => L-Carnitine [peroxisome] + C20:4 carnitine [cytoplasm]. Facilitated diffusion, no gene assigned.
- L-Carnitine [mitochondrion] + O-Butanoylcarnitine [cytoplasm] => O-Butanoylcarnitine [mitochondrion] + L-Carnitine [cytoplasm]. Mitochondrial Carrier (MC) TCDB:2.A.29.8.3, no gene assigned.
- L-palmitoylcarnitine [cytoplasm] + L-Carnitine [mitochondrion] => L-palmitoylcarnitine [mitochondrion] + L-Carnitine [cytoplasm]. Mitochondrial Carrier (MC) TCDB:2.A.29.8.3, no gene assigned.
- L-Octanoylcarnitine [cytoplasm] + L-Carnitine [mitochondrion] => L-Carnitine [cytoplasm] + L-Octanoylcarnitine [mitochondrion]. Mitochondrial Carrier (MC) TCDB:2.A.29.8.3, no gene assigned.
- L-Carnitine [mitochondrion] + O-Propanoylcarnitine [cytoplasm] => O-Propanoylcarnitine [mitochondrion] + L-Carnitine [cytoplasm]. Mitochondrial Carrier (MC) TCDB:2.A.29.8.3, no gene assigned.
- L-Oleoylcarnitine [cytoplasm] + L-Carnitine [mitochondrion] => L-Oleoylcarnitine [mitochondrion] + L-Carnitine [cytoplasm]. Mitochondrial Carrier (MC) TCDB:2.A.29.8.3, no gene assigned.
- proton [cytoplasm] + Ornithine [cytoplasm] + L-lysinium(1+) [mitochondrion] => Ornithine [mitochondrion] + L-lysinium(1+) [cytoplasm] + proton [mitochondrion]. Mitochondrial Carrier (MC) TCDB:2.A.29.19.1, no gene assigned.
- proton [cytoplasm] + L-lysinium(1+) [cytoplasm] + L-argininium(1+) [mitochondrion] => L-argininium(1+) [cytoplasm] + L-lysinium(1+) [mitochondrion] + proton [mitochondrion]. Mitochondrial Carrier (MC) TCDB:2.A.29.19.1, no gene assigned.
- proton [cytoplasm] + L-argininium(1+) [cytoplasm] + L-lysinium(1+) [mitochondrion] => L-lysinium(1+) [cytoplasm] + L-argininium(1+) [mitochondrion] + proton [mitochondrion]. Mitochondrial Carrier (MC) TCDB:2.A.29.19.1, no gene assigned.
- proton [cytoplasm] + Ornithine [cytoplasm] + L-argininium(1+) [mitochondrion] => Ornithine [mitochondrion] + L-argininium(1+) [cytoplasm] + proton [mitochondrion]. Mitochondrial Carrier (MC) TCDB:2.A.29.19.1, no gene assigned.
- proton [cytoplasm] + L-argininium(1+) [cytoplasm] + L-citrulline [mitochondrion] => L-citrulline [cytoplasm] + L-argininium(1+) [mitochondrion] + proton [mitochondrion]. Mitochondrial Carrier (MC) TCDB:2.A.29.19.1, no gene assigned.
- proton [cytoplasm] + L-citrulline [cytoplasm] + L-argininium(1+) [mitochondrion] => L-argininium(1+) [cytoplasm] + L-citrulline [mitochondrion] + proton [mitochondrion]. Mitochondrial Carrier (MC) TCDB:2.A.29.19.1, no gene assigned.
- proton [cytoplasm] + L-argininium(1+) [cytoplasm] + L-histidine [mitochondrion] => L-histidine [cytoplasm] + L-argininium(1+) [mitochondrion] + proton [mitochondrion]. Mitochondrial Carrier (MC) TCDB:2.A.29.19.1, no gene assigned.
- proton [cytoplasm] + L-histidine [cytoplasm] + L-argininium(1+) [mitochondrion] => L-argininium(1+) [cytoplasm] + L-histidine [mitochondrion] + proton [mitochondrion]. Mitochondrial Carrier (MC) TCDB:2.A.29.19.1, no gene assigned.
- proton [cytoplasm] + L-histidine [mitochondrion] => L-histidine [cytoplasm] + proton [mitochondrion]. Mitochondrial Carrier (MC) TCDB:2.A.29.19.1, no gene assigned.
- proton [cytoplasm] + L-histidine [cytoplasm] + L-lysinium(1+) [mitochondrion] => L-lysinium(1+) [cytoplasm] + L-histidine [mitochondrion] + proton [mitochondrion]. Mitochondrial Carrier (MC) TCDB:2.A.29.19.1, no gene assigned.
- proton [cytoplasm] + L-lysinium(1+) [cytoplasm] + L-histidine [mitochondrion] => L-histidine [cytoplasm] + L-lysinium(1+) [mitochondrion] + proton [mitochondrion]. Mitochondrial Carrier (MC) TCDB:2.A.29.19.1, no gene assigned.
- proton [cytoplasm] + L-histidine [cytoplasm] + L-citrulline [mitochondrion] => L-citrulline [cytoplasm] + L-histidine [mitochondrion] + proton [mitochondrion]. Mitochondrial Carrier (MC) TCDB:2.A.29.19.1, no gene assigned.
- proton [cytoplasm] + L-citrulline [cytoplasm] + L-lysinium(1+) [mitochondrion] => L-lysinium(1+) [cytoplasm] + L-citrulline [mitochondrion] + proton [mitochondrion]. Mitochondrial Carrier (MC) TCDB:2.A.29.19.1, no gene assigned.
- Ornithine [mitochondrion] + L-citrulline [cytoplasm] <=> Ornithine [cytoplasm] + L-citrulline [mitochondrion]. Mitochondrial Carrier (MC) TCDB:2.A.29.19.1, no gene assigned.
- proton [cytoplasm] + L-lysinium(1+) [cytoplasm] + L-citrulline [mitochondrion] => L-citrulline [cytoplasm] + L-lysinium(1+) [mitochondrion] + proton [mitochondrion]. Mitochondrial Carrier (MC) TCDB:2.A.29.19.1, no gene assigned.
- proton [cytoplasm] + L-citrulline [cytoplasm] + L-histidine [mitochondrion] => L-histidine [cytoplasm] + L-citrulline [mitochondrion] + proton [mitochondrion]. Mitochondrial Carrier (MC) TCDB:2.A.29.19.1, no gene assigned.
- proton [cytoplasm] + Ornithine [cytoplasm] + L-citrulline [mitochondrion] => Ornithine [mitochondrion] + L-citrulline [cytoplasm] + proton [mitochondrion]. Mitochondrial Carrier (MC) TCDB:2.A.29.19.1, no gene assigned.
- Ornithine [mitochondrion] + proton [cytoplasm] + L-lysinium(1+) [cytoplasm] => Ornithine [cytoplasm] + L-lysinium(1+) [mitochondrion] + proton [mitochondrion]. Mitochondrial Carrier (MC) TCDB:2.A.29.19.1, no gene assigned.
- Ornithine [mitochondrion] + proton [cytoplasm] + L-histidine [cytoplasm] => Ornithine [cytoplasm] + L-histidine [mitochondrion] + proton [mitochondrion]. Mitochondrial Carrier (MC) TCDB:2.A.29.19.1, no gene assigned.
- proton [cytoplasm] + L-histidine [cytoplasm] => L-histidine [mitochondrion] + proton [mitochondrion]. Mitochondrial Carrier (MC) TCDB:2.A.29.19.1, no gene assigned.
- calcidiol [mitochondrion] => calcidiol [cytoplasm]. 25-hydroxyvitamin D3 transport from mitochondria, no gene assigned.
- calcidiol [cytoplasm] => calcidiol [mitochondrion]. 25-hydroxyvitamin D3 transport in mitochondria, no gene assigned.
- Glycerol 3-phosphate [mitochondrion] <=> Glycerol 3-phosphate [cytoplasm]. glycerol-3-phopshate transport, cytoplasm, no gene assigned.
- hydrogenphosphate [mitochondrion] + Glycerol 3-phosphate [cytoplasm] => hydrogenphosphate [cytoplasm] + Glycerol 3-phosphate [mitochondrion]. Major Facilitator(MFS) TCDB:2.A.1.4.7, no gene assigned.
- Glycerol 3-phosphate [cytoplasm] => Glycerol 3-phosphate [mitochondrion]. glycerol-3-phosphate shuttle, no gene assigned.
- 25-Hydroxyvitamin D2 [mitochondrion] => 25-Hydroxyvitamin D2 [cytoplasm]. 25-hydroxyvitamin D2 transport from mitochondria, no gene assigned.
- 25-Hydroxyvitamin D2 [cytoplasm] => 25-Hydroxyvitamin D2 [mitochondrion]. 25-hydroxyvitamin D2 transport in mitochondria, no gene assigned.
- L-phenylalanine [mitochondrion] + proton [cytoplasm] => L-phenylalanine [cytoplasm] + proton [mitochondrion]. Transport reaction, no gene assigned.
- proton [cytoplasm] + L-phenylalanine [cytoplasm] => L-phenylalanine [mitochondrion] + proton [mitochondrion]. Transport reaction, no gene assigned.